One subsystem of AGORA2 Streptococcus agalactiae GB00614, a genome-scale metabolic model of Streptococcus agalactiae GB00614, version 2.01: 9 reactions and 10 genes.

1. 2-dehydro-3-deoxy-6-phosphogalactonate aldolase, EC 4.1.2.21
   2-Dehydro-3-deoxy-D-galactonate 6-phosphate <-> Glyceraldehyde 3-phosphate + Pyruvate  (cytosol)
   Genes: folB or SAG0333_RS112080

2. Tagatose-bisphosphate aldolase, EC 4.1.2.40
   D-Tagatose 1,6-biphosphate <-> Dihydroxyacetone phosphate + Glyceraldehyde 3-phosphate  (cytosol)
   Genes: SAG0333_RS119155

3. galactose-6-phosphate isomerase, EC 5.3.1.26
   6-Phospho-D-galactose <-> D-Tagatose 6-phosphate  (cytosol)
   Genes: SAG0333_RS119140 or SAG0333_RS119145

4. Galactokinase, EC 2.7.1.6
   ATP + D-Galactose -> ADP + D-galactopyranose 1-phosphate + H+  (cytosol)

5. Galactose-1-Phosphate Uridylyltransferase, EC 2.7.7.10, 2.7.7.64
   D-galactopyranose 1-phosphate + H+ + UTP <-> Diphosphate + UDP-D-galactose(2-)  (cytosol)
   Genes: SAG0333_RS112995

6. UDPglucose 4-Epimerase, EC 5.1.3.2
   UDPglucose <-> UDP-D-galactose(2-)  (cytosol)
   Genes: SAG0333_RS119180

7. UDPglucose-Hexose-1-Phosphate Uridylyltransferase, EC 2.7.7.12
   D-galactopyranose 1-phosphate + UDPglucose <-> D-Glucose 1-phosphate + UDP-D-galactose(2-)  (cytosol)

8. UTP-Glucose-1-Phosphate Uridylyltransferase, EC 2.7.7.9
   D-Glucose 1-phosphate + H+ + UTP <-> Diphosphate + UDPglucose  (cytosol)
   Genes: galU or SAG0333_RS118210

9. 1,4-Lactone hydroxyacylhydrolase
   1,4-Lactone + H2O <-> 4-Hydroxyacid + H+  (cytosol)
   Genes: WP_000240202.1

Subsystem: Galactose metabolism